A KEGG organism pathway
Organism: Candidatus Minimicrobia vallesae (Prokaryotes > Bacteria > Bacteria incertae sedis > Minimicrobia)
The steps and any description are KEGG's general ones. This genome's genes are matched to them by orthology.
Only part of this genome's gene assignments is listed here.

Reactions:
- D-Glucose 1-phosphate <=> dTDP-glucose. dTTP + D-Glucose 1-phosphate <=> Diphosphate + dTDP-glucose (R02328, EC 2.7.7.24). Catalysed by glucose-1-phosphate thymidylyltransferase: rfbA (KOY49_04680).
- trans,trans-Farnesyl diphosphate <=> di-trans,poly-cis-Undecaprenyl diphosphate. trans,trans-Farnesyl diphosphate + 8 Isopentenyl diphosphate <=> di-trans,poly-cis-Undecaprenyl diphosphate + 8 Diphosphate (R06447, EC 2.5.1.31). Catalysed by undecaprenyl diphosphate synthase: uppS (KOY49_01195).
- Pyruvate <=> Phosphoenolpyruvate. ATP + Pyruvate <=> ADP + Phosphoenolpyruvate (R00200, EC 2.7.1.40). Catalysed by pyruvate kinase: pyk (KOY49_03740).
- 2-Phospho-D-glycerate <=> Phosphoenolpyruvate. 2-Phospho-D-glycerate <=> Phosphoenolpyruvate + H2O (R00658, EC 4.2.1.11). Catalysed by enolase 1/2/3: eno (KOY49_02150).
- Ammonia <=> Carbamoyl phosphate. ATP + Ammonia + HCO3- <=> ADP + Carbamoyl phosphate + H2O (R00150, EC 2.7.2.2). Catalysed by carbamate kinase: arcC (KOY49_04380).
- D-Glyceraldehyde 3-phosphate <=> Glycerone phosphate (R01015, EC 5.3.1.1). Catalysed by triosephosphate isomerase (TIM): tpiA (KOY49_03730).
- D-Glyceraldehyde 3-phosphate <=> 3-Phospho-D-glyceroyl phosphate. D-Glyceraldehyde 3-phosphate + Orthophosphate + NAD+ <=> 3-Phospho-D-glyceroyl phosphate + NADH + H+ (R01061, EC 1.2.1.12). Catalysed by glyceraldehyde 3-phosphate dehydrogenase (phosphorylating): gap (KOY49_03155).
- D-Ribose 5-phosphate <=> D-Ribulose 5-phosphate (R01056, EC 5.3.1.6). Catalysed by ribose 5-phosphate isomerase B: KOY49_03150.
- S-Adenosyl-L-methionine <=> S-Adenosylmethioninamine. S-Adenosyl-L-methionine + H+ <=> S-Adenosylmethioninamine + CO2 (R00178, EC 4.1.1.50). Catalysed by S-adenosylmethionine decarboxylase: speD (KOY49_01600).
- Xanthosine 5'-phosphate <=> Xanthine. Xanthosine 5'-phosphate + Diphosphate <=> Xanthine + 5-Phospho-alpha-D-ribose 1-diphosphate (R02142, EC 2.4.2.8). Catalysed by hypoxanthine phosphoribosyltransferase: hpt (KOY49_01360).
- Sucrose <=> D-Fructose. Sucrose + H2O <=> D-Fructose + D-Glucose (R00801, EC 3.2.1.20). Catalysed by alpha-glucosidase: KOY49_02820.

This pathway is Biosynthesis of secondary metabolites - Candidatus Minimicrobia vallesae.
KEGG pathway mvl01110
Class: Pathway map
